# Sulfur cycle - Brucella suis ZW043
KEGG pathway bsw01320
Organism: Brucella suis ZW043 (Prokaryotes > Bacteria > Alphaproteobacteria > Brucella)
Genes are placed on KEGG's reference pathway by orthology. The organism may not use every step.
Class: Pathway map

## Assimilatory sulfate reduction, sulfate => H2S (module M00176, complete in this genome)
1. Sulfate => Adenylyl sulfate. ATP + Sulfate <=> Diphosphate + Adenylyl sulfate (R00529, EC 2.7.7.4). Catalysed by bifunctional enzyme CysN/CysC: IY71_01080; sulfate adenylyltransferase subunit 2: IY71_01075.
2. Adenylyl sulfate => 3'-Phosphoadenylyl sulfate. ATP + Adenylyl sulfate <=> ADP + 3'-Phosphoadenylyl sulfate (R00509, EC 2.7.1.25). Catalysed by bifunctional enzyme CysN/CysC: IY71_01080.
3. 3'-Phosphoadenylyl sulfate => Sulfite. Thioredoxin + 3'-Phosphoadenylyl sulfate <=> Thioredoxin disulfide + Sulfite + Adenosine 3',5'-bisphosphate (R02021, EC 1.8.4.8). Catalysed by phosphoadenosine phosphosulfate reductase: IY71_01030.
4. Sulfite => Hydrogen sulfide. Hydrogen sulfide + 3 NADP+ + 3 H2O <=> Sulfite + 3 NADPH + 3 H+ (R00858, EC 1.8.1.2). Catalysed by sulfite reductase (NADPH) flavoprotein alpha-component: IY71_12240; sulfite reductase (NADPH) hemoprotein beta-component: IY71_01025.

## Further reactions
Thiosulfate => Tetrathionate. 2 Thiosulfate + 2 Ferricytochrome c <=> Tetrathionate + 2 Ferrocytochrome c (R00029, EC 1.8.2.2). Catalysed by thiosulfate dehydrogenase: IY71_12825.
Hydrogen sulfide => L-Cysteine. O-Acetyl-L-serine + Hydrogen sulfide <=> L-Cysteine + Acetate (R00897, EC 2.5.1.47). Catalysed by cysteine synthase: IY71_05225.

## Modules complete in this genome
Cysteine biosynthesis, serine => cysteine (M00021)
Assimilatory sulfate reduction, sulfate => H2S (M00176)
